A KEGG organism pathway
Organism: Lentilactobacillus buchneri NRRL B-30929 (Prokaryotes > Bacteria > Bacilli > Lentilactobacillus)
Derived from the reference map by orthology, which does not show that the pathway is active here.

Genes
Lbuc_1354: glycosyl transferase family 4 [K02851; EC 2.7.8.33, 2.7.8.35]

This pathway is O-Antigen repeat unit biosynthesis - Lentilactobacillus buchneri NRRL B-30929.
KEGG pathway lbh00542
Class: Metabolism > Glycan biosynthesis and metabolism
